One subsystem of AGORA2 Escherichia coli 99 0814, a genome-scale metabolic model of Escherichia coli 99 0814, version 2.01: 39 reactions and 36 genes.

reaction | equation | compartment | EC | gene rule | PMID
R07384 | CMP + 2 H+ + Plasmenylethanolamine <=> 1-Alkenyl-2-acylglycerol + CDP-ethanolamine(1-) | cytosol | - | BC51_RS22735 or WP_000964134.1 | -
Ethanolamine ammonia-lyase | Ethanolamine => Acetaldehyde + Ammonium | cytosol | 4.3.1.7 | BC51_RS09490 or (WP_000372370.1 or BC51_RS09495) or (BC51_RS16205 or WP_000423729.1) | -
Ethanolamine phosphorylase | Ethanolamine + phosphate => (2-Aminoethyl)phosphonate + Hydrogen peroxide | cytosol | 4.99.1.- | BC51_RS05385 | -
glucosamine-1-phosphate N-acetyltransferase | Acetyl-CoA + D-Glucosamine 1-phosphate => N-Acetyl-D-glucosamine 1-phosphate + CoA + H+ | cytosol | 2.3.1.157 | 1005434.3.4535_5_4.peg | -
glutamine synthetase (uaaAgld) | ATP + Ammonium + Undecaprenyl-diphospho-N-acetylmuramoyl-(N-acetylglucosamine)-L-alanyl-D-glutamyl-L-lysyl-D-alanyl-D-alanine => ADP + H+ + phosphate + Undecaprenyl-diphospho-N-acetylmuramoyl-(N-acetylglucosamine)-L-alanyl-D-glutaminyl-L-lysyl-D-alanyl-D-alanine | cytosol | 6.3.1.2 | BC51_RS02760 | -
3-hydroxybutyryl-CoA dehydrogenase | 3-hydroxyadipyl-CoA + NAD+ => 2 H+ + NADH + 3-Oxoadipyl-CoA | cytosol | 1.1.1.157 | - | -
Hexadecanoyl(palmitoyl)-glycerol-3-phosphate O-acyltransferase | Glycerol 3-phosphate + fa6coa,Iso-C16:0 CoA Isohexadecanoyl-CoA <=> 1-hexadecanoyl-sn-glycerol 3-phosphate + CoA | cytosol | - | (BC51_RS01825 or WP_001272796.1) or (BC51_RS16485 and BC51_RS06600) | -
phosphoglucosamine mutase | D-Glucosamine 1-phosphate <=> D-Glucosamine 6-phosphate | cytosol | 5.4.2.10 | 1005434.3.3958_3.peg | -
Stearoyl-glycerol-3-phosphate O-acyltransferase | Glycerol 3-phosphate + Stearoyl-CoA (n-C18:0CoA) => 1-octadecanoyl-sn-glycerol 3-phosphate + CoA | cytosol | - | (WP_001272796.1 or BC51_RS01825) or (BC51_RS16485 and BC51_RS06600) | -
Tetradecanoyl-CoA(myristoyl)-glycerol-3-phosphate O-acyltransferase | Glycerol 3-phosphate + Tetradecanoyl-CoA (n-C14:0CoA) <=> 1-tetradecanoyl-sn-glycerol 3-phosphate + CoA | cytosol | - | (BC51_RS01825 or WP_001272796.1) or (BC51_RS06600 and BC51_RS16485) | -
dTDP-4-amino-4,6-dideoxy-D-glucose transaminase | dTDP-4-dehydro-6-deoxy-alpha-D-glucose(2-) + L-glutamate => 2-Oxoglutarate + dTDP-4-amino-4,6-dideoxy-D-galactose | cytosol | 2.6.1.59 | BC51_RS03110 | -
dTDP-4-amino-4,6-dideoxy-D-glucose acetyltransferase | Acetyl-CoA + dTDP-4-amino-4,6-dideoxy-D-galactose => CoA + dTDP-4-acetamido-4,6-dideoxy-D-galactose + H+ | cytosol | 2.3.1.210 | BC51_RS03115 | -
DTDP-4-Dehydrorhamnose 3, 5-Epimerase | dTDP-4-dehydro-6-deoxy-alpha-D-glucose(2-) => dTDP-4-dehydro-6-deoxy-L-mannose(2-) | cytosol | 5.1.3.13 | - | -
myristoyl-lipoteichoic acid synthesis (n=24), linked, N-acetylglucosamine substituted | Myristoyllipoteichoic acid (n=24), linked, unsubstituted + 24 UDP-N-acetyl-alpha-D-glucosamine(2-) <=> 24 H+ + Myristoyllipoteichoic acid (n=24), linked, N-acetyl-D-glucosamine + 24 UDP | cytosol | 2.7.8.- | BC51_RS03145 | -
palmitoyl-lipoteichoic acid synthesis (n=24), linked, N-acetylglucosamine substituted | Palmitoyllipoteichoic acid (n=24), linked, unsubstituted + 24 UDP-N-acetyl-alpha-D-glucosamine(2-) <=> 24 H+ + Palmitoyllipoteichoic acid (n=24), linked, N-acetyl-D-glucosamine + 24 UDP | cytosol | 2.7.8.- | BC51_RS03145 | -
stearoyl-lipoteichoic acid synthesis (n=24), linked, N-acetylglucosamine substituted | Stearoyllipoteichoic acid (n=24), linked, unsubstituted + 24 UDP-N-acetyl-alpha-D-glucosamine(2-) <=> 24 H+ + Stearoyllipoteichoic acid (n=24), linked, N-acetyl-D-glucosamine + 24 UDP | cytosol | 2.7.8.- | BC51_RS03145 | -
anteisopentadecanoyl-lipoteichoic acid synthesis (n=24), linked, N-acetylglucosamine substituted | Anteisopentadecanoyllipoteichoic acid (n=24), linked, unsubstituted + 24 UDP-N-acetyl-alpha-D-glucosamine(2-) <=> Anteisopentadecanoyllipoteichoic acid (n=24), linked, N-acetyl-D-glucosamine + 24 H+ + 24 UDP | cytosol | 2.7.8.- | BC51_RS03145 | -
anteisoheptadecanoyl-lipoteichoic acid synthesis (n=24), linked, N-acetylglucosamine substituted | Anteisoheptadecanoyllipoteichoic acid (n=24), linked, unsubstituted + 24 UDP-N-acetyl-alpha-D-glucosamine(2-) <=> Anteisoheptadecanoyllipoteichoic acid (n=24), linked, N-acetyl-D-glucosamine + 24 H+ + 24 UDP | cytosol | 2.7.8.- | BC51_RS03145 | -
isotetradecanoyl-lipoteichoic acid synthesis (n=24), linked, N-acetylglucosamine substituted | Isotetradecanoyllipoteichoic acid (n=24), linked, unsubstituted + 24 UDP-N-acetyl-alpha-D-glucosamine(2-) <=> 24 H+ + Isotetradecanoyllipoteichoic acid (n=24), linked, N-acetyl-D-glucosamine + 24 UDP | cytosol | 2.7.8.- | BC51_RS03145 | -
isopentadecanoyl-lipoteichoic acid synthesis (n=24), linked, N-acetylglucosamine substituted | Isopentadecanoyllipoteichoic acid (n=24), linked, unsubstituted + 24 UDP-N-acetyl-alpha-D-glucosamine(2-) <=> 24 H+ + Isopentadecanoyllipoteichoic acid (n=24), linked, N-acetyl-D-glucosamine + 24 UDP | cytosol | 2.7.8.- | BC51_RS03145 | -
isohexadecanoyl-lipoteichoic acid synthesis (n=24), linked, N-acetylglucosamine substituted | Isohexadecanoyllipoteichoic acid (n=24), linked, unsubstituted + 24 UDP-N-acetyl-alpha-D-glucosamine(2-) <=> 24 H+ + Isohexadecanoyllipoteichoic acid (n=24), linked, N-acetyl-D-glucosamine + 24 UDP | cytosol | 2.7.8.- | BC51_RS03145 | -
isoheptadecanoyl-lipoteichoic acid synthesis (n=24), linked, N-acetylglucosamine substituted | Isoheptadecanoyllipoteichoic acid (n=24), linked, unsubstituted + 24 UDP-N-acetyl-alpha-D-glucosamine(2-) <=> 24 H+ + Isoheptadecanoyllipoteichoic acid (n=24), linked, N-acetyl-D-glucosamine + 24 UDP | cytosol | 2.7.8.- | BC51_RS03145 | -
UDP-N-acetylenolpyruvoylglucosamine reductase | H+ + NADPH + UDP-N-acetyl-3-O-(1-carboxyvinyl)-D-glucosamine => NADP+ + UDP-N-acetylmuramate | cytosol | 1.1.1.158 | BC51_RS05550 or WP_001016661.1 | -
UDP-N-acetylmuramoyl-L-alanine synthetase | L-alanine + ATP + UDP-N-acetylmuramate => ADP + H+ + phosphate + UDP-N-acetylmuramoyl-L-alanine | cytosol | 6.3.2.8 | BC51_RS22715 or (WP_000044848.1 or WP_000919231.1) | -
UDP-N-acetylmuramoyl-L-alanyl-D-glutamate synthetase | ATP + D-Glutamate + UDP-N-acetylmuramoyl-L-alanine => ADP + H+ + phosphate + UDP-N-acetylmuramoyl-L-alanyl-D-glutamate | cytosol | 6.3.2.9 | BC51_RS22730 | -
UDP-N-acetylmuramoyl-L-alanyl-D-glutamate:L-lysine ligase | ATP + L-lysine + UDP-N-acetylmuramoyl-L-alanyl-D-glutamate <=> ADP + H+ + phosphate + UDP-N-acetylmuramoyl-L-alanyl-alpha-D-glutamyl-L-lysine | cytosol | - | BC51_RS07290 or WP_000192748.1 | -
UDP-N-acetylmuramoyl-L-alanyl-D-glutamyl-meso-2,6-diaminopimelate synthetase | meso-2,6-Diaminoheptanedioate + ATP + UDP-N-acetylmuramoyl-L-alanyl-D-glutamate => ADP + H+ + phosphate + UDP-N-acetylmuramoyl-L-alanyl-D-gamma-glutamyl-meso-2,6-diaminopimelate | cytosol | 6.3.2.13 | BC51_RS22745 | -
UDP-N-acetylmuramoyl-L-alanyl-D-glutamyl-meso-2,6-diaminopimeloyl-D-alanyl-D-alanine synthetase | D-Alanyl-D-alanine + ATP + UDP-N-acetylmuramoyl-L-alanyl-D-gamma-glutamyl-meso-2,6-diaminopimelate => ADP + H+ + phosphate + UDP-N-acetylmuramoyl-L-alanyl-D-glutamyl-meso-2,6-diaminopimeloyl-D-alanyl-D-alanine | cytosol | 6.3.2.15 | - | -
phospho-N-acetylmuramoyl-pentapeptide-transferase (meso-2,6-diaminopimelate) | Undecaprenyl phosphate + UDP-N-acetylmuramoyl-L-alanyl-D-glutamyl-meso-2,6-diaminopimeloyl-D-alanyl-D-alanine => Undecaprenyl-diphospho-N-acetylmuramoyl-L-alanyl-D-glutamyl-meso-2,6-diaminopimeloyl-D-alanyl-D-alanine + UMP | cytosol | 2.7.8.13 | BC51_RS22735 or WP_000964134.1 | -
UDP-N-acetylglucosamine-N-acetylmuramyl-(pentapeptide)pyrophosphoryl-undecaprenol N-acetylglucosamine transferase | UDP-N-acetyl-alpha-D-glucosamine(2-) + Undecaprenyl-diphospho-N-acetylmuramoyl-L-alanyl-D-glutamyl-meso-2,6-diaminopimeloyl-D-alanyl-D-alanine => H+ + Undecaprenyl-diphospho-N-acetylmuramoyl-(N-acetylglucosamine)-L-ala-D-glu-meso-2,6-diaminopimeloyl-D-ala-D-ala + UDP | cytosol | 2.4.1.227 | WP_001275836.1 or BC51_RS22720 | -
glutamine synthetase (uaagmda) | ATP + Ammonium + Undecaprenyl-diphospho-N-acetylmuramoyl-(N-acetylglucosamine)-L-ala-D-glu-meso-2,6-diaminopimeloyl-D-ala-D-ala => ADP + H+ + phosphate + Undecaprenyl-diphospho-N-acetylmuramoyl-(N-acetylglucosamine)-L-alanyl-D-glutaminyl-meso-2,6-diaminopimeloyl-D-alanyl-D-alanine | cytosol | 6.3.1.2 | BC51_RS02760 | -
Peptidoglycan subunit synthesis | Peptidoglycan polymer (n-1 subunits) + H+ + Undecaprenyl-diphospho-N-acetylmuramoyl-(N-acetylglucosamine)-L-ala-D-glu-meso-2,6-diaminopimeloyl-D-ala-D-ala => Peptidoglycan polymer (n subunits) + CO2 + Undecaprenyl diphosphate | cytosol | - | BC51_RS22445 or BC51_RS05290 | -
undecaprenyl-diphosphatase | H2O + Undecaprenyl diphosphate => H+ + phosphate + Undecaprenyl phosphate | cytosol | 3.6.1.27 | WP_001281927.1 or BC51_RS06610 or WP_001301859.1 | -
UDP-N-acetylglucosamine:undecaprenylphosphate N-acetylglucosamine -1-phosphate transferase | UDP-N-acetyl-alpha-D-glucosamine(2-) + Undecaprenyl phosphate => UMP + Undecaprenyl diphospho N-acetyl-glucosamine | cytosol | 2.7.8.33 | BC51_RS03145 | -
phospho-N-acetylmuramoyl-pentapeptide-transferase (gamma-glutamate) | UDP-N-acetylmuramoyl-L-alanyl-gamma-D-glutamyl-L-lysyl-D-alanyl-D-alanine + Undecaprenyl phosphate => Undecaprenyl-diphospho-N-acetylmuramoyl-L-alanyl-gamma-D-glutamyl-L-lysyl-D-alanyl-D-alanine + UMP | cytosol | 2.7.8.13 | BC51_RS22735 or WP_000964134.1 | -
UDP-N-acetylglucosamine-N-acetylmuramyl-(pentapeptide)pyrophosphoryl-undecaprenol N-acetylglucosamine transferase | Undecaprenyl-diphospho-N-acetylmuramoyl-L-alanyl-gamma-D-glutamyl-L-lysyl-D-alanyl-D-alanine + UDP-N-acetyl-alpha-D-glucosamine(2-) => H+ + Undecaprenyl-diphospho-N-acetylmuramoyl-(N-acetylglucosamine)-L-alanyl-gamma-D-glutamyl-L-lysyl-D-alanyl-D-alanine + UDP | cytosol | 2.4.1.227 | WP_001275836.1 or BC51_RS22720 | -
glutamine synthetase (uaaGgla) | ATP + Ammonium + Undecaprenyl-diphospho-N-acetylmuramoyl-(N-acetylglucosamine)-L-alanyl-gamma-D-glutamyl-L-lysyl-D-alanyl-D-alanine => ADP + H+ + phosphate + Undecaprenyl-diphospho-N-acetylmuramoyl-(N-acetylglucosamine)-L-alanyl-D-isoglutaminyl-L-lysyl-D-alanyl-D-alanine | cytosol | 6.3.1.2 | BC51_RS02760 | -
Undecaprenyl diphosphate synthase | Farnesyl diphosphate + 8 Isopentenyl diphosphate => 8 Diphosphate + Undecaprenyl diphosphate | cytosol | 2.5.1.31 | BC51_RS22330 | -
URFGTT | 2-Octaprenyl-6-methoxy-1,4-benzoquinone + S-Adenosyl-L-methionine => 2-Octaprenyl-3-methyl-6-methoxy-1,4-benzoquinone + S-Adenosyl-L-homocysteine + H+ | cytosol | 2.1.1.- | 1005434.3.4628_13.peg | -

Subsystem: Cell wall biosynthesis